AGORA2 Salmonella enterica subsp enterica serovar Gallinarum str 9: genome-scale metabolic model of Salmonella enterica subsp enterica serovar Gallinarum str 9 (version 2.01)
AGORA2 reconstructs the metabolism of human-associated microbes: drafts from KBase/ModelSEED refined with the DEMETER pipeline (Heinken et al. 2023, PMID 36658342).

The model has 1901 reactions, 1554 metabolites and 937 genes. Metabolites by compartment: cytosol 1156, extracellular space 199, periplasm 199.

Subsystems (reactions, genes):
- Transport, periplasmatic: 427, 0
- Exchange/demand reaction: 216, 103
- Glycerophospholipid metabolism: 189, 26
- Fatty acid synthesis: 127, 8
- Nucleotide interconversion: 75, 43
- Vitamin B12 metabolism: 36, 31
- Cell wall biosynthesis: 35, 23
- Valine, leucine, and isoleucine metabolism: 31, 32
- Reactions with no subsystem: 31, 18
- Arginine and proline metabolism: 30, 31
- Glycolysis/gluconeogenesis: 30, 35
- Lipopolysaccharide biosynthesis: 30, 22
- Pentose phosphate pathway: 28, 31
- Ubiquinone and other terpenoid-quinone biosynthesis: 24, 18
- Pyruvate metabolism: 23, 31
- Folate metabolism: 23, 18
- Pyrimidine synthesis: 23, 17
- Citric acid cycle: 22, 33
- Methionine and cysteine metabolism: 20, 23
- Starch and sucrose metabolism: 19, 12
- Glycine, serine, alanine, and threonine metabolism: 19, 26
- Peptide metabolism: 18, 7
- NAD metabolism: 18, 18
- Fructose and mannose metabolism: 18, 19
- Biotin metabolism: 17, 9
- Histidine metabolism: 17, 15
- Pentose and glucuronate interconversions: 16, 17
- Aminosugar metabolism: 16, 16
- Lysine metabolism: 15, 12
- Terpenoid backbone biosynthesis: 15, 9
- Tyrosine metabolism: 14, 14
- Vitamin B6 metabolism: 13, 14
- Purine catabolism: 13, 13
- Purine synthesis: 13, 12
- Thiamine metabolism: 13, 14
- Vitamin B2 metabolism: 13, 14
- CoA synthesis: 12, 11
- Pyrimidine catabolism: 12, 9
- Propanoate metabolism: 11, 17
- Drug metabolism: 11, 2
- Phenylalanine metabolism: 11, 18
- Glyoxylate and dicarboxylate metabolism: 11, 22
- Butanoate metabolism: 10, 9
- Fatty acid oxidation: 10, 6
- Alanine and aspartate metabolism: 10, 14
- Tryptophan metabolism: 9, 11
- Glutamate metabolism: 9, 14
- Heme synthesis: 9, 8
- Galactose metabolism: 9, 10
- Glutathione metabolism: 8, 12
- Urea cycle: 7, 8
- Sulfur metabolism: 6, 8
- Unassigned: 6, 13
- Others: 5, 6
- Ascorbate and aldarate metabolism: 4, 3
- Beta-alanine metabolism: 4, 3
- Nucleotide salvage pathway: 4, 4
- Cholesterol metabolism: 4, 3
- Tetrahydrobiopterin metabolism: 3, 2
- Plant polysaccharide degradation: 3, 1
- Inositol phosphate metabolism: 3, 1
- Nitrogen metabolism: 3, 2
- ROS detoxification: 3, 7
- Biosynthesis of siderophore group nonribosomal peptides: 2, 2
- Nucleotide sugar metabolism: 2, 5
- tRNA Charging: 2, 2
- Carbon fixation pathways in prokaryotes: 1, 2
- Phosphonate and phosphinate metabolism: 1, 1
- Aminobenzoate degradation: 1, 2
- Transport, extracellular: 1, 0
- Miscellaneous: 1, 2
- Squalene and cholesterol synthesis: 1, 1
- Aminophosphonate metabolism: 1, 1
- Oxidative phosphorylation: 1, 1
- Lipoate metabolism: 1, 2
- Selenoamino acid metabolism: 1, 1
- Naphthalene degradation: 1, 1